A KEGG organism pathway
Organism: Enterobacter huaxiensis (Prokaryotes > Bacteria > Enterobacteria > Enterobacter) (part 10 of 10)
Genes are placed on KEGG's reference pathway by orthology. The organism may not use every step.

## Further reactions
  (R)-Lactaldehyde <=> Methylglyoxal. (R)-Lactaldehyde + NAD+ <=> Methylglyoxal + NADH + H+ (R02527, EC 1.1.1.79). Catalysed by glyoxylate/hydroxypyruvate reductase: ghrA.
  (R)-S-Lactoylglutathione <=> Methylglyoxal. (R)-S-Lactoylglutathione <=> Glutathione + Methylglyoxal (R02530, EC 4.4.1.5). Catalysed by lactoylglutathione lyase: gloA (D5067_0013190), D5067_0020240.
  Mannitol <=> D-Mannitol 1-phosphate. Protein N(pi)-phospho-L-histidine + Mannitol <=> Protein histidine + D-Mannitol 1-phosphate (R02704, EC 2.7.1.197). Catalysed by mannitol PTS system EIIA component: cmtB (D5067_0004070); mannitol PTS system EIICBA or EIICB component: D5067_0004075, D5067_0022445.
  beta-D-Fructose 6-phosphate <=> alpha-D-Glucose 6-phosphate. alpha-D-Glucose 6-phosphate <=> beta-D-Fructose 6-phosphate (R02740, EC 5.3.1.9). Catalysed by glucose-6-phosphate isomerase: D5067_0021915; glucose-6-phosphate isomerase, archaeal: D5067_0019505, D5067_0019510.
  2-Deoxy-D-ribose 1-phosphate <=> 2-Deoxy-D-ribose 5-phosphate (R02749, EC 5.4.2.7). Catalysed by phosphopentomutase: deoB.
  2-Deoxy-D-ribose 5-phosphate <=> D-Glyceraldehyde 3-phosphate. 2-Deoxy-D-ribose 5-phosphate <=> D-Glyceraldehyde 3-phosphate + Acetaldehyde (R01066, EC 4.1.2.4). Catalysed by deoxyribose-phosphate aldolase: deoC (D5067_0019770).
  2-Deoxy-D-ribose 5-phosphate <=> Deoxyribose. 2-Deoxy-D-ribose 5-phosphate + ADP <=> Deoxyribose + ATP (R02750, EC 2.7.1.15). Catalysed by ribokinase: rbsK.
  3-Oxoacyl-[acyl-carrier protein] <=> (3R)-3-Hydroxyacyl-[acyl-carrier protein]. (3R)-3-Hydroxyacyl-[acyl-carrier protein] + NADP+ <=> 3-Oxoacyl-[acyl-carrier protein] + NADPH + H+ (R02767, EC 1.1.1.100). Catalysed by 3-oxoacyl-[acyl-carrier protein] reductase: D5067_0012785, fabG, D5067_0018525.
  (3R)-3-Hydroxyacyl-[acyl-carrier protein] <=> trans-2,3-Dehydroacyl-[acyl-carrier protein]. (3R)-3-Hydroxyacyl-[acyl-carrier protein] <=> trans-2,3-Dehydroacyl-[acyl-carrier protein] + H2O (R10208, EC 4.2.1.59). Catalysed by 3-hydroxyacyl-[acyl-carrier protein] dehydratase / trans-2-decenoyl-[acyl-carrier protein] isomerase: fabA; 3-hydroxyacyl-[acyl-carrier-protein] dehydratase: fabZ.
  UDP-N-acetylmuramoyl-L-alanine <=> UDP-N-acetylmuramoyl-L-alanyl-D-glutamate. ATP + UDP-N-acetylmuramoyl-L-alanine + D-Glutamate <=> ADP + Orthophosphate + UDP-N-acetylmuramoyl-L-alanyl-D-glutamate (R02783, EC 6.3.2.9). Catalysed by UDP-N-acetylmuramoylalanine--D-glutamate ligase: murD (D5067_0019245).
  UDP-N-acetylmuramoyl-L-alanyl-gamma-D-glutamyl-L-lysine <=> UDPMurNAc(oyl-L-Ala-D-gamma-Glu-L-Lys-D-Ala-D-Ala). ATP + UDP-N-acetylmuramoyl-L-alanyl-gamma-D-glutamyl-L-lysine + D-Alanyl-D-alanine <=> ADP + Orthophosphate + UDPMurNAc(oyl-L-Ala-D-gamma-Glu-L-Lys-D-Ala-D-Ala) (R04573, EC 6.3.2.10). Catalysed by UDP-N-acetylmuramoyl-tripeptide--D-alanyl-D-alanine ligase: murF.
  UDPMurNAc(oyl-L-Ala-D-gamma-Glu-L-Lys-D-Ala-D-Ala) <=> MurAc(oyl-L-Ala-D-gamma-Glu-L-Lys-D-Ala-D-Ala)-diphospho-undecaprenol. UDPMurNAc(oyl-L-Ala-D-gamma-Glu-L-Lys-D-Ala-D-Ala) + di-trans,poly-cis-Undecaprenyl phosphate <=> UMP + MurAc(oyl-L-Ala-D-gamma-Glu-L-Lys-D-Ala-D-Ala)-diphospho-undecaprenol (R05629, EC 2.7.8.13). Catalysed by phospho-N-acetylmuramoyl-pentapeptide-transferase: mraY.
  MurAc(oyl-L-Ala-D-gamma-Glu-L-Lys-D-Ala-D-Ala)-diphospho-undecaprenol <=> Undecaprenyl-diphospho-N-acetylmuramoyl-(N-acetylglucosamine)-L-alanyl-gamma-D-glutamyl-L-lysyl-D-alanyl-D-alanine. MurAc(oyl-L-Ala-D-gamma-Glu-L-Lys-D-Ala-D-Ala)-diphospho-undecaprenol + UDP-N-acetyl-alpha-D-glucosamine <=> Undecaprenyl-diphospho-N-acetylmuramoyl-(N-acetylglucosamine)-L-alanyl-gamma-D-glutamyl-L-lysyl-D-alanyl-D-alanine + UDP (R05662, EC 2.4.1.227). Catalysed by UDP-N-acetylglucosamine--N-acetylmuramyl-(pentapeptide) pyrophosphoryl-undecaprenol N-acetylglucosamine transferase: murG.
  XTP <=> Xanthosine 5'-phosphate. XTP + H2O <=> Xanthosine 5'-phosphate + Diphosphate (R02720, EC 3.6.1.66). Catalysed by XTP/dITP diphosphohydrolase: D5067_0003900.
  Pantetheine <=> Pantetheine 4'-phosphate. ATP + Pantetheine <=> ADP + Pantetheine 4'-phosphate (R02971, EC 2.7.1.33). Catalysed by type I pantothenate kinase: coaA.
  UDP-N-acetylmuramoyl-L-alanine <=> UDP-N-acetylmuramate. ATP + UDP-N-acetylmuramate + L-Alanine <=> ADP + Orthophosphate + UDP-N-acetylmuramoyl-L-alanine (R03193, EC 6.3.2.8). Catalysed by UDP-N-acetylmuramate--alanine ligase: murC (D5067_0019230).
  O-Acetyl-L-homoserine <=> L-Cystathionine. O-Acetyl-L-homoserine + L-Cysteine <=> L-Cystathionine + Acetate (R03217, EC 2.5.1.48). Catalysed by cystathionine gamma-synthase: metB.
  4-Trimethylammoniobutanal <=> 4-Trimethylammoniobutanoate. 4-Trimethylammoniobutanal + NAD+ + H2O <=> 4-Trimethylammoniobutanoate + NADH + H+ (R03283, EC 1.2.1.3). Catalysed by aldehyde dehydrogenase (NAD+): D5067_0020175.
  3-Hydroxyphenylacetate <=> 3,4-Dihydroxyphenylacetate. 3-Hydroxyphenylacetate + Oxygen + NADH + H+ <=> 3,4-Dihydroxyphenylacetate + NAD+ + H2O (R03299, EC 1.14.14.9). Catalysed by 4-hydroxyphenylacetate 3-monooxygenase: hpaB; flavin reductase (NADH): D5067_0020040.
  2',3'-Cyclic AMP <=> 3'-AMP. 2',3'-Cyclic AMP + H2O <=> 3'-AMP (R03537, EC 3.1.4.16). Catalysed by 2',3'-cyclic-nucleotide 2'-phosphodiesterase / 3'-nucleotidase: D5067_0020780.
  3'-AMP <=> Adenosine. 3'-AMP + H2O <=> Adenosine + Orthophosphate (R01562, EC 3.1.3.6). Catalysed by 2',3'-cyclic-nucleotide 2'-phosphodiesterase / 3'-nucleotidase: D5067_0020780; 5'/3'-nucleotidase: surE.
  2',3'-Cyclic UMP <=> 3'-UMP. 2',3'-Cyclic UMP + H2O <=> 3'-UMP (R03538, EC 3.1.4.16). Catalysed by 2',3'-cyclic-nucleotide 2'-phosphodiesterase / 3'-nucleotidase: D5067_0020780.
  3'-UMP <=> Uridine. 3'-UMP + H2O <=> Uridine + Orthophosphate (R01877, EC 3.1.3.6). Catalysed by 2',3'-cyclic-nucleotide 2'-phosphodiesterase / 3'-nucleotidase: D5067_0020780; 5'/3'-nucleotidase: surE.
  Carbamate <=> Carbamoyl phosphate. ATP + Carbamate <=> ADP + Carbamoyl phosphate (R01395, EC 2.7.2.2, 6.3.5.5). Catalysed by carbamate kinase: D5067_0005445, D5067_0020485; carbamoyl-phosphate synthase large subunit: carB; carbamoyl-phosphate synthase small subunit: carA.
  D-Allose 6-phosphate <=> D-Allulose 6-phosphate (R09030, EC 5.3.1.6). Catalysed by ribose 5-phosphate isomerase B: D5067_0012815.
  D-Allulose 6-phosphate <=> D-Fructose 6-phosphate (R09031, EC 5.1.3.-). Catalysed by D-allulose-6-phosphate 3-epimerase: D5067_0011725.
  L-Selenocysteine <=> L-Alanine + Hydrogen selenide. L-Selenocysteine + Reduced acceptor <=> Hydrogen selenide + L-Alanine + Acceptor (R03599, EC 4.4.1.16). Catalysed by cysteine desulfurase / selenocysteine lyase: sufS (D5067_0013370).
  Hydrogen selenide <=> Selenophosphoric acid. ATP + Hydrogen selenide + H2O <=> AMP + Selenophosphoric acid + Orthophosphate (R03595, EC 2.7.9.3). Catalysed by selenide, water dikinase: selD (D5067_0013785).
  Selenophosphoric acid <=> L-Selenocysteinyl-tRNA(Sec). L-Seryl-tRNA(Sec) + Selenophosphoric acid <=> L-Selenocysteinyl-tRNA(Sec) + Orthophosphate (R08219, EC 2.9.1.1). Catalysed by L-seryl-tRNA(Ser) seleniumtransferase: D5067_0020615, D5067_0022425.
  Linoleate <=> Phosphatidylcholine. Phosphatidylcholine + H2O <=> 1-Acyl-sn-glycero-3-phosphocholine + Linoleate (R07064, EC 3.1.1.4). Catalysed by phospholipase A1/A2: pldA.
  Glutaminyl-tRNA <=> L-Glutamine. ATP + L-Glutamine + tRNA(Gln) <=> AMP + Diphosphate + Glutaminyl-tRNA (R03652, EC 6.1.1.18). Catalysed by glutaminyl-tRNA synthetase: glnS (D5067_0016445).
  Aminoacetone <=> Methylglyoxal. Aminoacetone + H2O + Oxygen <=> Methylglyoxal + Ammonia + Hydrogen peroxide (R02529, EC 1.4.3.21). Catalysed by primary-amine oxidase: tynA.
  Phylloquinone <=> Phylloquinol. Phylloquinone + NADH + H+ <=> Phylloquinol + NAD+ (R03816, EC 1.6.5.2). Catalysed by NAD(P)H dehydrogenase (quinone): wrbA; NAD(P)H dehydrogenase (quinone): D5067_0020790.
  2',3'-Cyclic CMP <=> 3'-CMP. 2',3'-Cyclic CMP + H2O <=> 3'-CMP (R03929, EC 3.1.4.16). Catalysed by 2',3'-cyclic-nucleotide 2'-phosphodiesterase / 3'-nucleotidase: D5067_0020780.
  3'-CMP <=> Cytidine. 3'-CMP + H2O <=> Cytidine + Orthophosphate (R02370, EC 3.1.3.6). Catalysed by 2',3'-cyclic-nucleotide 2'-phosphodiesterase / 3'-nucleotidase: D5067_0020780; 5'/3'-nucleotidase: surE.
  3-Hydroxyisovaleryl-CoA <=> 3-Methylcrotonyl-CoA. 3-Hydroxyisovaleryl-CoA <=> 3-Methylcrotonyl-CoA + H2O (R04137, EC 4.2.1.17). Catalysed by enoyl-CoA hydratase: D5067_0012405; 3-hydroxyacyl-CoA dehydrogenase / enoyl-CoA hydratase / 3-hydroxybutyryl-CoA epimerase: fadJ; 3-hydroxyacyl-CoA dehydrogenase / enoyl-CoA hydratase / 3-hydroxybutyryl-CoA epimerase / enoyl-CoA isomerase: fadB.
  Globoside <=> alpha-D-Galactosyl-(1->4)-beta-D-galactosyl-(1->4)-beta-D-glucosyl-(1<->1)-ceramide. alpha-D-Galactosyl-(1->4)-beta-D-galactosyl-(1->4)-beta-D-glucosyl-(1<->1)-ceramide + N-Acetyl-D-galactosamine <=> Globoside + H2O (R04184, EC 3.2.1.52). Catalysed by hexosaminidase: D5067_0020535.
  alpha-D-Galactosyl-(1->4)-beta-D-galactosyl-(1->4)-beta-D-glucosyl-(1<->1)-ceramide <=> Lactosylceramide. alpha-D-Galactosyl-(1->4)-beta-D-galactosyl-(1->4)-beta-D-glucosyl-(1<->1)-ceramide + H2O <=> D-Galactose + Lactosylceramide (R03618, EC 3.2.1.22). Catalysed by alpha-galactosidase: D5067_0022985.
  (2S,3S)-3-Hydroxy-2-methylbutanoyl-CoA <=> 2-Methylacetoacetyl-CoA. (2S,3S)-3-Hydroxy-2-methylbutanoyl-CoA + NAD+ <=> 2-Methylacetoacetyl-CoA + NADH + H+ (R04203, EC 1.1.1.35). Catalysed by 3-hydroxyacyl-CoA dehydrogenase / enoyl-CoA hydratase / 3-hydroxybutyryl-CoA epimerase: fadJ; 3-hydroxyacyl-CoA dehydrogenase / enoyl-CoA hydratase / 3-hydroxybutyryl-CoA epimerase / enoyl-CoA isomerase: fadB.
  (2S,3S)-3-Hydroxy-2-methylbutanoyl-CoA <=> 2-Methylbut-2-enoyl-CoA. (2S,3S)-3-Hydroxy-2-methylbutanoyl-CoA <=> 2-Methylbut-2-enoyl-CoA + H2O (R04204, EC 4.2.1.17). Catalysed by enoyl-CoA hydratase: D5067_0012405; 3-hydroxyacyl-CoA dehydrogenase / enoyl-CoA hydratase / 3-hydroxybutyryl-CoA epimerase: fadJ; 3-hydroxyacyl-CoA dehydrogenase / enoyl-CoA hydratase / 3-hydroxybutyryl-CoA epimerase / enoyl-CoA isomerase: fadB.
  N-Acetyl-D-galactosaminyl-(N-acetylneuraminyl)-D-galactosyl-D-glucosylceramide <=> GM3. N-Acetyl-D-galactosaminyl-(N-acetylneuraminyl)-D-galactosyl-D-glucosylceramide + H2O <=> GM3 + N-Acetyl-D-galactosamine (R04586, EC 3.2.1.52). Catalysed by hexosaminidase: D5067_0020535.
  Phenylpropanoate <=> cis-3-(Carboxy-ethyl)-3,5-cyclo-hexadiene-1,2-diol. Phenylpropanoate + Oxygen + NADH + H+ <=> cis-3-(Carboxy-ethyl)-3,5-cyclo-hexadiene-1,2-diol + NAD+ (R06782, EC 1.14.12.19). Catalysed by 3-phenylpropionate/trans-cinnamate dioxygenase ferredoxin reductase component: D5067_0004015.
  5-Hydroxyindoleacetaldehyde <=> 5-Hydroxyindoleacetate. 5-Hydroxyindoleacetaldehyde + NAD+ + H2O <=> 5-Hydroxyindoleacetate + H+ + NADH (R04903, EC 1.2.1.3). Catalysed by aldehyde dehydrogenase (NAD+): D5067_0020175.
  Se-Methyl-L-selenocysteine <=> Methaneselenol. Se-Methyl-L-selenocysteine + H2O <=> Pyruvate + Ammonia + Methaneselenol (R09366, EC 4.4.1.1). Catalysed by cystathionine gamma-lyase: D5067_0013345.
  L-Selenocysteine <=> L-Selenocystathionine. O-Phosphorylhomoserine + L-Selenocysteine <=> L-Selenocystathionine + Orthophosphate (R04944, EC 2.5.1.48). Catalysed by cystathionine gamma-synthase: metB.
  L-Selenocystathionine <=> Selenohomocysteine. L-Selenocystathionine + H2O <=> Selenohomocysteine + Ammonia + Pyruvate (R04941, EC 4.4.1.13). Catalysed by cysteine-S-conjugate beta-lyase: metC; cysteine-S-conjugate beta-lyase: D5067_0002925, D5067_0013030.
  Selenohomocysteine <=> L-Selenomethionine. Selenohomocysteine + 5-Methyltetrahydropteroyltri-L-glutamate <=> L-Selenomethionine + Tetrahydropteroyltri-L-glutamate (R09365, EC 2.1.1.13, 2.1.1.14). Catalysed by 5-methyltetrahydrofolate--homocysteine methyltransferase: metH; 5-methyltetrahydropteroyltriglutamate--homocysteine methyltransferase: metE, D5067_0012240.
  L-Selenomethionine <=> Methaneselenol. L-Selenomethionine + H2O <=> Methaneselenol + Ammonia + 2-Oxobutanoate (R04770, EC 4.4.1.1). Catalysed by cystathionine gamma-lyase: D5067_0013345.
  L-Selenomethionine <=> Selenomethionyl-tRNA(Met). ATP + L-Selenomethionine + tRNA(Met) <=> AMP + Diphosphate + Selenomethionyl-tRNA(Met) (R04773, EC 6.1.1.10). Catalysed by methionyl-tRNA synthetase: metG (D5067_0007855).
  L-Selenocysteine <=> L-Selenocystathionine. O-Succinyl-L-homoserine + L-Selenocysteine <=> L-Selenocystathionine + Succinate (R04946, EC 2.5.1.48). Catalysed by cystathionine gamma-synthase: metB.
  GA2 <=> Lactosylceramide. GA2 + H2O <=> Lactosylceramide + N-Acetyl-D-galactosamine (R03492, EC 3.2.1.52). Catalysed by hexosaminidase: D5067_0020535.
  2',3'-Cyclic GMP <=> Guanosine 3'-phosphate. 2',3'-Cyclic GMP + H2O <=> Guanosine 3'-phosphate (R05135, EC 3.1.4.16). Catalysed by 2',3'-cyclic-nucleotide 2'-phosphodiesterase / 3'-nucleotidase: D5067_0020780.
  Guanosine 3'-phosphate <=> Guanosine. Guanosine 3'-phosphate + H2O <=> Guanosine + Orthophosphate (R02148, EC 3.1.3.6). Catalysed by 2',3'-cyclic-nucleotide 2'-phosphodiesterase / 3'-nucleotidase: D5067_0020780; 5'/3'-nucleotidase: surE.
  trans-3-Chloroacrylic acid <=> trans-3-Chloroallyl aldehyde. trans-3-Chloroallyl aldehyde + H2O <=> trans-3-Chloroacrylic acid + 2 H+ (R05237, EC 1.2.1.3). Catalysed by aldehyde dehydrogenase (NAD+): D5067_0020175.
  trans-3-Chloroallyl aldehyde <=> trans-3-Chloro-2-propene-1-ol. trans-3-Chloro-2-propene-1-ol + NAD+ <=> trans-3-Chloroallyl aldehyde + NADH + H+ (R05233, EC 1.1.1.1). Catalysed by alcohol dehydrogenase: fucO; S-(hydroxymethyl)glutathione dehydrogenase / alcohol dehydrogenase: D5067_0012090; acetaldehyde dehydrogenase / alcohol dehydrogenase: adhE; alcohol dehydrogenase, propanol-preferring: adhP.
  cis-3-Chloroacrylic acid <=> cis-3-Chloroallyl aldehyde. cis-3-Chloroallyl aldehyde + H2O <=> cis-3-Chloroacrylic acid + 2 H+ (R05238, EC 1.2.1.3). Catalysed by aldehyde dehydrogenase (NAD+): D5067_0020175.
  cis-3-Chloroallyl aldehyde <=> cis-3-Chloro-2-propene-1-ol. cis-3-Chloro-2-propene-1-ol + NAD+ <=> cis-3-Chloroallyl aldehyde + NADH + H+ (R05234, EC 1.1.1.1). Catalysed by alcohol dehydrogenase: fucO; S-(hydroxymethyl)glutathione dehydrogenase / alcohol dehydrogenase: D5067_0012090; acetaldehyde dehydrogenase / alcohol dehydrogenase: adhE; alcohol dehydrogenase, propanol-preferring: adhP.
  Chloroacetic acid <=> Chloroacetaldehyde. Chloroacetaldehyde + NAD+ + H2O <=> Chloroacetic acid + NADH + H+ (R05286, EC 1.2.1.3). Catalysed by aldehyde dehydrogenase (NAD+): D5067_0020175.
  cis-2-Chloro-4-carboxymethylenebut-2-en-1,4-olide <=> 2-Chloromaleylacetate. cis-2-Chloro-4-carboxymethylenebut-2-en-1,4-olide + H2O <=> 2-Chloromaleylacetate (R05511, EC 3.1.1.45). Catalysed by carboxymethylenebutenolidase: D5067_0000995.
  D-Arabitol <=> D-Xylulose. D-Arabitol + NAD+ <=> D-Xylulose + NADH + H+ (R05604, EC 1.1.1.11). Catalysed by D-arabinitol 4-dehydrogenase: D5067_0007985.
  D-Galactarate <=> 5-Dehydro-4-deoxy-D-glucarate. D-Galactarate <=> 5-Dehydro-4-deoxy-D-glucarate + H2O (R05608, EC 4.2.1.42). Catalysed by galactarate dehydratase: garD (D5067_0002980).
  Reduced riboflavin <=> Riboflavin. Reduced riboflavin + NADP+ <=> Riboflavin + NADPH + H+ (R05707, EC 1.5.1.41). Catalysed by NAD(P)H-flavin reductase: D5067_0001055.
  D-Sorbitol <=> Sorbitol 6-phosphate. Protein N(pi)-phospho-L-histidine + D-Sorbitol <=> Protein histidine + Sorbitol 6-phosphate (R05820, EC 2.7.1.198). Catalysed by glucitol/sorbitol PTS system EIIA component: srlB (D5067_0005210); glucitol/sorbitol PTS system EIIB component: D5067_0005215; glucitol/sorbitol PTS system EIIC component: srlA (D5067_0005220).
  Sorbitol 6-phosphate <=> Sorbose 1-phosphate. Sorbitol 6-phosphate + NADP+ <=> Sorbose 1-phosphate + NADPH + H+ (R03234, EC 1.1.1.-). Catalysed by L-sorbose 1-phosphate reductase: D5067_0004080.
  Sorbitol 6-phosphate <=> D-Fructose 6-phosphate. Sorbitol 6-phosphate + NAD+ <=> D-Fructose 6-phosphate + NADH + H+ (R07133, EC 1.1.1.140). Catalysed by sorbitol-6-phosphate 2-dehydrogenase: srlD (D5067_0005205).
  L-Allothreonine <=> Glycine. L-Allothreonine <=> Glycine + Acetaldehyde (R06171, EC 4.1.2.48). Catalysed by threonine aldolase: ltaE.
  (R,R)-Tartaric acid <=> 2-Hydroxy-3-oxosuccinate. (R,R)-Tartaric acid + NAD+ <=> 2-Hydroxy-3-oxosuccinate + NADH + H+ (R06180, EC 1.1.1.93). Catalysed by tartrate dehydrogenase/decarboxylase / D-malate dehydrogenase: D5067_0011220.
  1-(1-Alkenyl)-sn-glycero-3-phosphoethanolamine <=> O-1-Alk-1-enyl-2-acyl-sn-glycero-3-phosphoethanolamine. O-1-Alk-1-enyl-2-acyl-sn-glycero-3-phosphoethanolamine + H2O <=> 1-(1-Alkenyl)-sn-glycero-3-phosphoethanolamine + Carboxylate (R07379, EC 3.1.1.4). Catalysed by phospholipase A1/A2: pldA.
  (R)-Lipoate <=> Lipoyl-AMP. ATP + (R)-Lipoate <=> Diphosphate + Lipoyl-AMP (R07770, EC 6.3.1.20). Catalysed by lipoate---protein ligase: lplA.
  4-Fluoromuconolactone <=> 2-Maleylacetate. 4-Fluoromuconolactone + H2O <=> 2-Maleylacetate + Hydrofluoric acid (R08121, EC 3.1.1.45). Catalysed by carboxymethylenebutenolidase: D5067_0000995.
  N-Acetyl-D-galactosamine <=> N-Acetyl-D-galactosamine 6-phosphate. N-Acetyl-D-galactosamine + Protein N(pi)-phospho-L-histidine <=> N-Acetyl-D-galactosamine 6-phosphate + Protein histidine (R08366, EC 2.7.1.-). Catalysed by N-acetylgalactosamine PTS system EIIA component: D5067_0002950; N-acetylgalactosamine PTS system EIIB component: agaV (D5067_0002965); N-acetylgalactosamine PTS system EIIC component: D5067_0002960; N-acetylgalactosamine PTS system EIID component: D5067_0002955.
  N-Acetyl-D-galactosamine 6-phosphate <=> D-Galactosamine 6-phosphate. N-Acetyl-D-galactosamine 6-phosphate + H2O <=> D-Galactosamine 6-phosphate + Acetate (R05168, EC 3.5.1.-). Catalysed by N-acetylgalactosamine-6-phosphate deacetylase: nagA (D5067_0002945).
  D-Galactosamine <=> D-Galactosamine 6-phosphate. D-Galactosamine + Protein N(pi)-phospho-L-histidine <=> D-Galactosamine 6-phosphate + Protein histidine (R08367, EC 2.7.1.-). Catalysed by N-acetylgalactosamine PTS system EIIA component: D5067_0002950.
  FADH2 <=> FAD. FADH2 + NAD+ <=> FAD + NADH + H+ (R09748, EC 1.5.1.36). Catalysed by flavin reductase (NADH): D5067_0020040.
  Reduced riboflavin <=> Riboflavin. Reduced riboflavin + NAD+ <=> Riboflavin + NADH + H+ (R09750, EC 1.5.1.36, 1.5.1.41). Catalysed by flavin reductase (NADH): D5067_0020040; NAD(P)H-flavin reductase: D5067_0001055.
  Linamarin <=> Acetone cyanohydrin. Linamarin + H2O <=> Acetone cyanohydrin + beta-D-Glucose (R10040, EC 3.2.1.21). Catalysed by beta-glucosidase: bglX.
  Biotin sulfoxide <=> Biotin. Biotin sulfoxide + NADPH + H+ <=> Biotin + NADP+ + H2O (R10127, EC 1.-.-.-). Catalysed by biotin/methionine sulfoxide reductase: D5067_0022220.
  Propane-1,2-diol <=> Hydroxyacetone. Propane-1,2-diol + NAD+ <=> Hydroxyacetone + NADH + H+ (R10717, EC 1.1.1.6). Catalysed by glycerol dehydrogenase: D5067_0022740.
  L-Allothreonine <=> L-2-Amino-3-oxobutanoic acid. L-Allothreonine + NADP+ <=> L-2-Amino-3-oxobutanoic acid + NADPH + H+ (R10851, EC 1.1.1.381). Catalysed by 3-hydroxy acid dehydrogenase / malonic semialdehyde reductase: ydfG.
  (S)-2-Aminobutanoate <=> 2-Oxobutanoate. (S)-2-Aminobutanoate + 2-Oxoglutarate <=> 2-Oxobutanoate + L-Glutamate (R10991, EC 2.6.1.42). Catalysed by branched-chain amino acid aminotransferase: ilvE.
  (S)-2-Aminobutanoate <=> gamma-L-Glutamyl-L-2-aminobutyrate. ATP + L-Glutamate + (S)-2-Aminobutanoate <=> ADP + Orthophosphate + gamma-L-Glutamyl-L-2-aminobutyrate (R10993, EC 6.3.2.2). Catalysed by glutamate---cysteine ligase: gshA.
  gamma-L-Glutamyl-L-2-aminobutyrate <=> Ophthalmate. ATP + gamma-L-Glutamyl-L-2-aminobutyrate + Glycine <=> ADP + Orthophosphate + Ophthalmate (R10994, EC 6.3.2.3). Catalysed by glutathione synthase: gshB.
  (R)-Lipoate <=> Enzyme N6-(lipoyl)lysine. ATP + (R)-Lipoate + [Lipoyl-carrier protein]-L-lysine <=> Protein N6-(lipoyl)lysine + AMP + Diphosphate (R11143, EC 6.3.1.20). Catalysed by lipoate---protein ligase: lplA.
  Oxamate <=> Oxalate. Oxamate + H2O <=> Oxalate + Ammonia (R11617, EC 3.5.1.126). Catalysed by oxamate amidohydrolase: hpxW (D5067_0014790).
  H. pylori KDO2-lipid IVA <=> Stearoyl-KDO2-lipid IVA. Octadecanoyl-[acyl-carrier protein] + H. pylori KDO2-lipid IVA <=> Stearoyl-KDO2-lipid IVA + Acyl-carrier protein (R12193, EC 2.3.1.-). Catalysed by Kdo2-lipid IVA lauroyltransferase/acyltransferase: D5067_0014355.
  Acyl-[acyl-carrier protein] <=> Acyl phosphate. Acyl-[acyl-carrier protein] + Orthophosphate <=> Acyl phosphate + Acyl-carrier protein (R12240, EC 2.3.1.274). Catalysed by phosphate acyltransferase: plsX (D5067_0014175).
  (R)-Lipoate <=> Lipoylprotein. ATP + (R)-Lipoate + Glycine cleavage system H <=> Lipoylprotein + AMP + Diphosphate (R12433, EC 6.3.1.20). Catalysed by lipoate---protein ligase: lplA.
  Dihydrolipoate <=> Dihydrolipoyl-AMP. ATP + Dihydrolipoate <=> Dihydrolipoyl-AMP + Diphosphate (R12434). Catalysed by lipoate---protein ligase: lplA.
  Daidzin <=> Daidzein. Daidzin + H2O <=> Daidzein + beta-D-Glucose (R13051, EC 3.2.1.21). Catalysed by beta-glucosidase: bglX.
  D-Cysteate <=> Pyruvate. D-Cysteate + H2O <=> Pyruvate + HSO3- + Ammonia (R13759). Catalysed by L-cysteate sulfo-lyase: D5067_0020985.
  Acyl-[acyl-carrier protein] + Malonyl-[acyl-carrier protein] <=> 3-Oxoacyl-[acyl-carrier protein] + CO2 + Acyl-carrier protein (R02768, EC 2.3.1.179, 2.3.1.41). Catalysed by 3-oxoacyl-[acyl-carrier-protein] synthase I: fabB; 3-oxoacyl-[acyl-carrier-protein] synthase II: fabF, D5067_0018540.

## Other genes on the map
  cydX (D5067_0016245): cytochrome bd-I oxidase subunit CydX [K00424; EC 7.1.1.7]
  atpB (D5067_0023325): F0F1 ATP synthase subunit A [K02108]
  atpF (D5067_0023335): F0F1 ATP synthase subunit B [K02109]
  atpE (D5067_0023330): F0F1 ATP synthase subunit C [K02110]
  atpA (D5067_0023345): F0F1 ATP synthase subunit alpha [K02111; EC 7.1.2.2, 7.2.2.1]
  atpD (D5067_0023355): F0F1 ATP synthase subunit beta [K02112; EC 7.1.2.2, 7.2.2.1]
  atpH (D5067_0023340): F0F1 ATP synthase subunit delta [K02113]
  atpC (D5067_0023360): F0F1 ATP synthase subunit epsilon [K02114]
  atpG (D5067_0023350): F0F1 ATP synthase subunit gamma [K02115]
  D5067_0017820: cytochrome o ubiquinol oxidase subunit III [K02299]
  D5067_0017825: cytochrome o ubiquinol oxidase subunit IV [K02300]
  nagB (D5067_0016455): glucosamine-6-phosphate deaminase [K02564; EC 3.5.99.6]
  rfaC (D5067_0000690): lipopolysaccharide heptosyltransferase RfaC [K02841; EC 2.4.99.23]
  rfaF (D5067_0000695): ADP-heptose--LPS heptosyltransferase RfaF [K02843; EC 2.4.99.24]
  D5067_0000660: glycosyltransferase family 4 protein [K02844; EC 2.4.1.-]
  rfaQ (D5067_0000665): putative lipopolysaccharide heptosyltransferase III [K02849; EC 2.4.99.25]
  ftsI (D5067_0009495): peptidoglycan glycosyltransferase FtsI [K03587; EC 3.4.16.4]
  D5067_0019265: peptidoglycan glycosyltransferase FtsI [K03587; EC 3.4.16.4]
  mtgA (D5067_0002600): monofunctional biosynthetic peptidoglycan transglycosylase [K03814; EC 2.4.99.28]
  D5067_0011415: NAD(P)/FAD-dependent oxidoreductase [K03885; EC 1.6.5.9]
  D5067_0014080: NAD(P)/FAD-dependent oxidoreductase [K03885; EC 1.6.5.9]
  mrcB (D5067_0018935): bifunctional glycosyl transferase/transpeptidase [K05365; EC 2.4.99.28, 3.4.16.4]
  mrcA (D5067_0001725): peptidoglycan glycosyltransferase/peptidoglycan DD-transpeptidase MrcA [K05366; EC 2.4.99.28, 3.4.16.4]
  pbpC (D5067_0006290): peptidoglycan glycosyltransferase PbpC [K05367; EC 2.4.99.28]
  D5067_0016610: peptidoglycan DD-transpeptidase MrdA [K05515; EC 3.4.16.4]
  dacD (D5067_0008575): serine-type D-Ala-D-Ala carboxypeptidase DacD [K07258; EC 3.4.16.4]
  dacC (D5067_0015665): serine-type D-Ala-D-Ala carboxypeptidase [K07258; EC 3.4.16.4]
  dacA (D5067_0016625): D-alanyl-D-alanine carboxypeptidase DacA [K07258; EC 3.4.16.4]
  dacB (D5067_0002735): serine-type D-Ala-D-Ala carboxypeptidase [K07259; EC 3.4.16.4, 3.4.21.-]
  D5067_0023120: alpha-glucosidase [K15922; EC 3.2.1.199]
  D5067_0002860: SCP2 domain-containing protein [K24843]
  D5067_0009610: fumarylacetoacetate hydrolase family protein [K29029; EC 5.3.2.2]

This pathway is Metabolic pathways - Enterobacter huaxiensis.
KEGG pathway ehu01100

## Modules complete in this genome
  Valine/isoleucine biosynthesis, pyruvate => valine / 2-oxobutanoate => isoleucine (M00019)
  Serine biosynthesis, glycerate-3P => serine (M00020)
  Cysteine biosynthesis, serine => cysteine (M00021)
  Shikimate pathway, phosphoenolpyruvate + erythrose-4P => chorismate (M00022)
  Tryptophan biosynthesis, chorismate => tryptophan (M00023)
  Phenylalanine biosynthesis, chorismate => phenylpyruvate => phenylalanine (M00024)
  Tyrosine biosynthesis, chorismate => HPP => tyrosine (M00025)
  Riboflavin biosynthesis, plants and bacteria, GTP => riboflavin/FMN/FAD (M00125)
  Tetrahydrofolate biosynthesis, GTP => THF (M00126)
  Fumarate reductase, prokaryotes (M00150)
  C10-C20 isoprenoid biosynthesis, bacteria (M00364)
  Histidine biosynthesis, PRPP => histidine (M00026)
  Ornithine biosynthesis, glutamate => ornithine (M00028)
  Thiamine biosynthesis, prokaryotes, AIR (+ DXP/tyrosine) => TMP/TPP (M00127)
  De novo purine biosynthesis, PRPP + glutamine => IMP (M00048)
  Adenine ribonucleotide biosynthesis, IMP => ADP,ATP (M00049)
  Guanine ribonucleotide biosynthesis, IMP => GDP,GTP (M00050)
  De novo pyrimidine biosynthesis, glutamine (+ PRPP) => UMP (M00051)
  Pyrimidine ribonucleotide biosynthesis, UMP => UDP/UTP,CDP/CTP (M00052)
  Polyamine biosynthesis, arginine => ornithine => putrescine (M00134)
  Deoxyribonucleotide biosynthesis, ADP/GDP/CDP/UDP => dATP/dGTP/dCTP/dUTP (M00053)
  Methionine salvage pathway (M00034)
  beta-Oxidation, acyl-CoA synthesis (M00086)
  Polyamine biosynthesis, arginine => agmatine => putrescine => spermidine (M00133)
  KDO2-lipid A biosynthesis, Raetz pathway, LpxL-LpxM type (M00060)
  Glucuronate degradation, glucuronate => pyruvate + glyceraldehyde-3P (M00061)
  CMP-KDO biosynthesis, ribulose-5P => CMP-KDO (M00063)
  ADP-LDmanHep biosynthesis, sedoheptulose-7P => ADP-LDmanHep (M00064)
  Cytochrome bd ubiquinol oxidase (M00153)
  Cysteine biosynthesis, homocysteine + serine => cysteine (M00338)
  Histidine degradation, histidine => N-formiminoglutamate => glutamate (M00045)
  NADH:quinone oxidoreductase, prokaryotes (M00144)
  Succinate dehydrogenase, prokaryotes (M00149)
  Citrate cycle, first carbon oxidation, oxaloacetate => 2-oxoglutarate (M00010)
  Citrate cycle, second carbon oxidation, 2-oxoglutarate => oxaloacetate (M00011)
  Glyoxylate cycle (M00012)
  Glycolysis, core module involving three-carbon compounds (M00002)
  Gluconeogenesis, oxaloacetate => fructose-6P (M00003)
  Pentose phosphate pathway (Pentose phosphate cycle) (M00004)
  PRPP biosynthesis, ribose-5P => PRPP (M00005)
  Pentose phosphate pathway, oxidative phase, glucose-6P => ribulose-5P (M00006)
  Glycolysis (Embden-Meyerhof pathway), glucose => pyruvate (M00001)
  NAD biosynthesis, aspartate => quinolinate => NAD (M00115)
  Menaquinone biosynthesis, chorismate (+ polyprenyl-PP) => menaquinol (M00116)
  Ubiquinone biosynthesis, prokaryotes, chorismate (+ polyprenyl-PP) => ubiquinol (M00117)
  Glutathione biosynthesis, glutamate => glutathione (M00118)
  Pantothenate biosynthesis, valine/L-aspartate => pantothenate (M00119)
  Pentose phosphate pathway, non-oxidative phase, fructose-6P => ribose-5P (M00007)
  Entner-Doudoroff pathway, glucose-6P => glyceraldehyde-3P + pyruvate (M00008)
  Citrate cycle (TCA cycle, Krebs cycle) (M00009)
  Proline biosynthesis, glutamate => proline (M00015)
  Lysine biosynthesis, succinyl-DAP pathway, aspartate => lysine (M00016)
  Methionine biosynthesis, aspartate => homoserine => methionine (M00017)
  Threonine biosynthesis, aspartate => homoserine => threonine (M00018)
  Coenzyme A biosynthesis, pantothenate => CoA (M00120)
  Heme biosynthesis, plants and bacteria, glutamate => heme (M00121)
  Biotin biosynthesis, pimeloyl-ACP/CoA => biotin (M00123)
  Pyridoxal phosphate biosynthesis, erythrose-4P => pyridoxal-P (M00124)
  C5 isoprenoid biosynthesis, non-mevalonate pathway (M00096)
  Assimilatory sulfate reduction, sulfate => H2S (M00176)
  Homoprotocatechuate degradation, homoprotocatechuate => 2-oxohept-3-enedioate (M00533)
  UDP-Glc biosynthesis, Glc => UDP-Glc (M00549)
  Ascorbate degradation, ascorbate => D-xylulose-5P (M00550)
  Galactonate degradation, De Ley-Doudoroff pathway, galactonate => glycerate-3P (M00552)
  Betaine biosynthesis, choline => betaine (M00555)
  Glycine cleavage system (M00621)
  Galactose degradation, Leloir pathway, galactose => alpha-D-glucose-1P (M00632)
  Und-P-alpha-L-Ara4N biosynthesis, UDP-Glc => UDP-L-Ara4FN => Und-P-alpha-L-Ara4N (M00761)
  Cytochrome o ubiquinol oxidase (M00417)
  UDP-Gal biosynthesis, Gal => UDP-Gal (M00554)
  Dissimilatory nitrate reduction, nitrate => ammonia (M00530)
  Trehalose biosynthesis, D-glucose-1P => trehalose (M00565)
  Isoleucine biosynthesis, threonine => 2-oxobutanoate => isoleucine (M00570)
  Pimeloyl-ACP biosynthesis, BioC-BioH pathway, malonyl-ACP => pimeloyl-ACP (M00572)
  Galacturonate degradation, bacteria, galacturonate => pyruvate + glyceraldehyde-3P (M00631)
  F-type ATPase, prokaryotes and chloroplasts (M00157)
  Phosphate acetyltransferase-acetate kinase pathway, acetyl-CoA => acetate (M00579)
  Leucine biosynthesis, 2-oxoisovalerate => 2-oxoisocaproate (M00432)
  Fatty acid biosynthesis, initiation (M00082)
  Fatty acid biosynthesis, elongation (M00083)
  CAM (Crassulacean acid metabolism), dark (M00168)
  Pyruvate oxidation, pyruvate => acetyl-CoA (M00307)
  beta-Oxidation (M00087)
  Phosphatidylethanolamine (PE) biosynthesis, PA => PS => PE (M00093)
  Arginine biosynthesis, ornithine => arginine (M00844)
  Siroheme biosynthesis, glutamyl-tRNA => siroheme (M00846)
  Glycogen degradation, glycogen => glucose-6P (M00855)
  dTDP-L-Rha biosynthesis, Glc-1P => dTDP-L-Rha (M00793)
  Glycogen biosynthesis, glucose-1P => glycogen/starch (M00854)
  Arginine succinyltransferase pathway, arginine => glutamate (M00879)
  Lipoic acid biosynthesis, plants and bacteria, octanoyl-ACP => dihydrolipoyl-E2/H (M00881)
  Molybdenum cofactor biosynthesis, GTP => molybdenum cofactor (M00880)
  Phenylacetate degradation, phenylaxetate => acetyl-CoA/succinyl-CoA (M00878)
  Pyrimidine deoxyribonucleotide biosynthesis, UDP => dTTP (M00938)
  Pyrimidine degradation, uracil => 3-hydroxypropanoate (M00939)
  Proline degradation, proline => glutamate (M00970)
  UDP-GlcNAc biosynthesis, prokaryotes, Fru-6P => UDP-GlcNAc (M00909)
  Thiamine salvage pathway, HMP/HET => TMP (M00899)
  Ubiquinone biosynthesis, O2-independent, prokaryotes, chorismate (+ polyprenyl-PP) => ubiquinol (M00989)
  UDP-MurNAc biosynthesis, Fru-6P => UDP-MurNAc (M00995)
  GDP-L-Fuc biosynthesis, GDP-Man => GDP-L-Fuc (M01016)
  PreQ1 biosynthesis, GTP => 7-Aminomethyl-7-deazaguanine (M00988)
  UDP-GlcA/GalA biosynthesis, UDP-Glc => UDP-GlcA => UDP-GalA (M00999)
  Sulfoquinovose degradation, sulfoglycolytic Embden-Meyerhof pathway, beta-sulfoquinovose => (S)-DHPS (M01049)
  UDP-ManNAcA biosynthesis, UDP-GlcNAc => UDP-ManNAcA (M01014)
  dTDP-D-Fuc4NAc biosynthesis, Glc-1P => dTDP-D-Fuc4NAc (M01025)
  GDP-Man biosynthesis, Fru-6P => GDP-Man (M01000)
